AGORA2 Salmonella enterica subsp enterica serovar Typhi str P stx 12: Naphthalene degradation
Organism: Salmonella enterica subsp enterica serovar Typhi str P stx 12
4 reactions and 2 genes.

- 4-Hydroxymethylsalicylate + 2 H+ + NADH + O2 -> 4-Hydroxymethylcatechol + CO2 + H2O + NAD+ in the cytosol. salicylate,NADH:oxygen oxidoreductase (EC 1.14.13.1), encoded by WP_000150113.1. MetaNetX MNXR74932.
- 2 H+ + m-Cresotic acid + NADH + O2 -> 4-Methylcatechol + CO2 + H2O + NAD+ in the cytosol. salicylate,NADH:oxygen oxidoreductase (EC 1.14.13.1), encoded by WP_000150113.1. MetaNetX MNXR60327.
- 2-Methylnaphthalene + Fumarate -> Naphthyl-2-methyl-succinic acid in the cytosol. Spore photoproduct lyase (EC 4.1.99.-), encoded by WP_001076978.1. MetaNetX MNXR74911.
- 3-Methylsalicylate + 2 H+ + NADH + O2 -> 3-Methylcatechol + CO2 + H2O + NAD+ in the cytosol. salicylate,NADH:oxygen oxidoreductase (EC 1.14.13.1), encoded by WP_000150113.1. MetaNetX MNXR60320.

Genes: WP_000150113.1, WP_001076978.1